# Fructose and mannose metabolism - Streptococcus intermedius B196
KEGG pathway sib00051
Organism: Streptococcus intermedius B196 (Prokaryotes > Bacteria > Bacilli > Streptococcus)
Genes are placed on KEGG's reference pathway by orthology. The organism may not use every step.
Class: Metabolism > Carbohydrate metabolism

Reactions:
D-Fructose 6-phosphate <=> D-Mannose 6-phosphate. D-Mannose 6-phosphate <=> D-Fructose 6-phosphate (R00772, EC 5.3.1.8). Catalysed by mannose-6-phosphate isomerase: manA (SIR_1492).
D-Fructose => D-Fructose 6-phosphate. ATP + D-Fructose <=> ADP + D-Fructose 6-phosphate (R00760, EC 2.7.1.4). Catalysed by fructokinase: scrK (SIR_1502).
D-Fructose 6-phosphate => D-Fructose 1,6-bisphosphate. ATP + D-Fructose 6-phosphate <=> ADP + D-Fructose 1,6-bisphosphate (R00756, EC 2.7.1.11). Catalysed by 6-phosphofructokinase 1: pfkA (SIR_0534).
D-Fructose 1,6-bisphosphate => D-Fructose 6-phosphate. D-Fructose 1,6-bisphosphate + H2O <=> D-Fructose 6-phosphate + Orthophosphate (R00762, EC 3.1.3.11). Catalysed by fructose-1,6-bisphosphatase III: SIR_0917.
D-Fructose 1,6-bisphosphate <=> D-Glyceraldehyde 3-phosphate. D-Fructose 1,6-bisphosphate <=> Glycerone phosphate + D-Glyceraldehyde 3-phosphate (R01068, EC 4.1.2.13). Catalysed by fructose-bisphosphate aldolase, class II: fba (SIR_1382).
D-Glyceraldehyde 3-phosphate <=> Glycerone phosphate (R01015, EC 5.3.1.1). Catalysed by triosephosphate isomerase (TIM): tpiA (SIR_1026), SIR_1893.
D-Fructose 1-phosphate <=> Glycerone phosphate + D-Glyceraldehyde (R02568, EC 4.1.2.13). Catalysed by fructose-bisphosphate aldolase, class II: fba.
D-Fructose 1-phosphate => D-Fructose 1,6-bisphosphate. ATP + D-Fructose 1-phosphate <=> ADP + D-Fructose 1,6-bisphosphate (R13203, EC 2.7.1.56). Catalysed by 1-phosphofructokinase: fruB (SIR_0510).
D-Fructose => D-Fructose 1-phosphate. Protein N(pi)-phospho-L-histidine + D-Fructose <=> Protein histidine + D-Fructose 1-phosphate (R03232, EC 2.7.1.202). Catalysed by fructose PTS system EIIBC or EIIC component: fruA (SIR_0511).
D-Mannose => D-Mannose 6-phosphate. Protein N(pi)-phospho-L-histidine + D-Mannose <=> Protein histidine + D-Mannose 6-phosphate (R02630, EC 2.7.1.191). Catalysed by mannose PTS system EIIA component: SIR_0073; mannose PTS system EIIAB component: manL (SIR_1425); mannose PTS system EIIC component: SIR_0071, manM (SIR_1426); mannose PTS system EIID component: SIR_0072, manN (SIR_1427).
